Galactose metabolism in Lactobacillus crispatus
Subsystem of Lactobacillus crispatus strain UMNLC13 (Tjmoutinho/Lactobacillus), a genome-scale metabolic model of Lactobacillus crispatus. It holds 13 reactions and 11 genes.
The model file names no subsystems; reactions are grouped by the subsystem or pathway that their identifiers have in BiGG, VMH, KEGG or MetaCyc, so a group may be only a fragment of its pathway.

reaction | equation | compartment | EC | gene rule | PMID
rxn02316_c: UTP:D-Tagatose 6-phosphate 1-phosphotransferase | UTP + D-Tagatose 6-phosphate <-> UDP + H+ + D-Tagatose 1,6-biphosphate | cytosol | 2.7.1.11 | 47770__SBML_DOTMSBML_DOT__peg_._1934 or 47770__SBML_DOTMSBML_DOT__peg_._1935 | -
rxn02315_c: CTP:D-Tagatose 6-phosphate 1-phosphotransferase | CTP + D-Tagatose 6-phosphate <-> H+ + CDP + D-Tagatose 1,6-biphosphate | cytosol | 2.7.1.11 | 47770__SBML_DOTMSBML_DOT__peg_._1934 or 47770__SBML_DOTMSBML_DOT__peg_._1935 | -
rxn02314_c: ATP:D-tagatose-6-phosphate 1-phosphotransferase | ATP + D-Tagatose 6-phosphate <-> ADP + H+ + D-Tagatose 1,6-biphosphate | cytosol | 2.7.1.11, 2.7.1.144, 2.7.1.56 | 47770__SBML_DOTMSBML_DOT__peg_._101 or 47770__SBML_DOTMSBML_DOT__peg_._488 or (47770__SBML_DOTMSBML_DOT__peg_._1934 or 47770__SBML_DOTMSBML_DOT__peg_._1935) or 47770__SBML_DOTMSBML_DOT__peg_._1748 | -
rxn02317_c: ITP:D-Tagatose 6-phosphate 1-phosphotransferase | ITP + D-Tagatose 6-phosphate <-> H+ + IDP + D-Tagatose 1,6-biphosphate | cytosol | 2.7.1.11 | 47770__SBML_DOTMSBML_DOT__peg_._1934 or 47770__SBML_DOTMSBML_DOT__peg_._1935 | -
rxn00214_c: UDPglucose 4-epimerase | UDP-glucose <-> UDP-galactose | cytosol | 5.1.3.2 | 47770__SBML_DOTMSBML_DOT__peg_._1009 | -
rxn00358_c: UDP-D-galactopyranose furanomutase | UDP-galactose <-> UDP-D-galacto-1,4-furanose | cytosol | 5.4.99.9 | 47770__SBML_DOTMSBML_DOT__peg_._1804 | -
rxn00355_c: UTP:alpha-D-galactose-1-phosphate uridylyltransferase | UTP + D-Galactose 1-phosphate <-> PPi + UDP-galactose | cytosol | 2.7.7.10 | 47770__SBML_DOTMSBML_DOT__peg_._1749 or 47770__SBML_DOTMSBML_DOT__peg_._49 | -
rxn02596_c: a-galactosidase (stachyose) | H2O + Stachyose -> Galactose + Melitose | cytosol | 3.2.1.22 | 47770__SBML_DOTMSBML_DOT__peg_._1673 | -
rxn00817_c: melibiose galactohydrolase | H2O + Melibiose <-> D-Glucose + Galactose | cytosol | 3.2.1.22 | 47770__SBML_DOTMSBML_DOT__peg_._1673 | -
rxn00808_c: ATP:D-galactose 1-phosphotransferase | ATP + Galactose <-> ADP + H+ + D-Galactose 1-phosphate | cytosol | 2.7.1.6 | 47770__SBML_DOTMSBML_DOT__peg_._1748 | -
rxn00818_c: Raffinose galactohydrolase | H2O + Melitose -> Sucrose + Galactose | cytosol | 3.2.1.22 | 47770__SBML_DOTMSBML_DOT__peg_._1673 | -
rxn00575_c: sucrose glucohydrolase | H2O + Sucrose -> D-Glucose + D-Fructose | cytosol | 3.2.1.10, 3.2.1.20, 3.2.1.48 | 47770__SBML_DOTMSBML_DOT__peg_._190 | -
rxn03838_c: rxn03838 | H2O + Manninotriose -> Galactose + Melibiose | cytosol | 3.2.1.22 | 47770__SBML_DOTMSBML_DOT__peg_._1673 | -

Genes: 47770__SBML_DOTMSBML_DOT__peg_._1934, 47770__SBML_DOTMSBML_DOT__peg_._1935, 47770__SBML_DOTMSBML_DOT__peg_._101, 47770__SBML_DOTMSBML_DOT__peg_._488, 47770__SBML_DOTMSBML_DOT__peg_._1748, 47770__SBML_DOTMSBML_DOT__peg_._1009, 47770__SBML_DOTMSBML_DOT__peg_._190, 47770__SBML_DOTMSBML_DOT__peg_._1804, 47770__SBML_DOTMSBML_DOT__peg_._1673, 47770__SBML_DOTMSBML_DOT__peg_._1749, 47770__SBML_DOTMSBML_DOT__peg_._49